One subsystem of AGORA2 Escherichia coli KTE236, a genome-scale metabolic model of Escherichia coli KTE236, version 2.01: 14 reactions and 18 genes.

1. Erythrose 4-phosphate dehydrogenase, EC 1.2.1.72
   D-Erythrose 4-phosphate + H2O + NAD+ ⇌ 4-Phospho-D-erythronate + 2 H+ + NADH  (cytosol)
   Genes: 1181780.3.1506.peg
   MetaNetX MNXR1822

2. Erythronate 4-phosphate (4per) dehydrogenase, EC 1.1.1.290
   4-Phospho-D-erythronate + NAD+ ⇌ H+ + NADH + 2-Oxo-3-hydroxy-4-phosphobutanoate  (cytosol)
   Genes: 1181780.3.1016_4.peg or 1181780.3.2589_3.peg
   MetaNetX MNXR4160

3. O-Phospho-4-hydroxy-L-threonine:2-oxoglutarate aminotransferase, EC 2.6.1.52
   L-glutamate + 2-Oxo-3-hydroxy-4-phosphobutanoate ⇌ 2-Oxoglutarate + O-Phospho-4-hydroxy-L-threonine  (cytosol)
   Genes: 1181780.3.900.peg
   MetaNetX MNXR32039

4. 4-Hydroxy-L-threonine synthase, EC 4.2.3.1
   H2O + O-Phospho-4-hydroxy-L-threonine → 4-Hydroxy-L-threonine + phosphate  (cytosol)
   Genes: A197_RS21000 or WP_000781063.1
   MetaNetX MNXR239

5. NAD-dependent threonine 4-phosphate dehydrogenase, EC 1.1.1.262
   NAD+ + O-Phospho-4-hydroxy-L-threonine ⇌ 2-Amino-3-oxo-4-phosphonooxybutyrate + H+ + NADH  (cytosol)
   Genes: 1181780.3.5134_6.peg
   MetaNetX MNXR85368

6. 4-hydroxythreonine-4-phosphate dehydrogenase, EC 1.1.1.262
   2-Amino-3-oxo-4-phosphonooxybutyrate + H+ → 3-Amino-2-oxopropyl phosphate + CO2  (cytosol)
   Genes: A197_RS20760
   MetaNetX MNXR85587

7. pyridoxine 5-phosphate synthase, EC 2.6.99.2
   3-Amino-2-oxopropyl phosphate + 1-deoxy-D-xylulose 5-phosphate → 2 H2O + H+ + Pyridoxine 5-phosphate + phosphate  (cytosol)
   Genes: 1181780.3.2865.peg
   MetaNetX MNXR8716

8. Pyridoxine 5-Phosphate Oxidase, EC 1.4.3.5
   O2 + Pyridoxine 5-phosphate → Hydrogen peroxide + Pyridoxal 5-phosphate  (cytosol)
   Genes: 1181780.3.1732.peg
   MetaNetX MNXR4138

9. pyridoxine 5-phosphate oxidase (anaerboic, EC 1.4.3.5
   NAD+ + Pyridoxine 5-phosphate → H+ + NADH + Pyridoxal 5-phosphate  (cytosol)

10. 4-(phosphonooxy)threonine:NAD oxidoreductase
   NAD+ + O-Phospho-4-hydroxy-L-threonine ⇌ 3-Amino-2-oxopropyl phosphate + CO2 + NADH  (cytosol)
   Genes: A197_RS20760

11. Pyridoxamine Kinase, EC 2.7.1.35
   ATP + Pyridoxamine → ADP + H+ + Pyridoxamine 5-phosphate  (cytosol)
   Genes: (A197_RS08135 or WP_001551163.1 or A197_RS12620) or (WP_000241660.1 or A197_RS21005)
   Rhea 25107; KEGG R02493; MetaNetX MNXR103357

12. Pyridoxamine 5-Phosphate Oxidase, EC 1.4.3.5
   H2O + O2 + Pyridoxamine 5-phosphate → Hydrogen peroxide + Ammonium + Pyridoxal 5-phosphate  (cytosol)
   Genes: A197_RS12610
   MetaNetX MNXR84084

13. Pyridoxal Kinase, EC 2.7.1.35
   ATP + Pyridoxal → ADP + H+ + Pyridoxal 5-phosphate  (cytosol)
   Genes: 1181780.3.1730_11.peg or 1181780.3.2674_11.peg
   Rhea 10227; KEGG R00174; MetaNetX MNXR103361

14. Pyridoxine Kinase, EC 2.7.1.35
   ATP + Pyridoxine → ADP + H+ + Pyridoxine 5-phosphate  (cytosol)
   Genes: (A197_RS12620 or A197_RS08135 or WP_001551163.1) or (A197_RS21005 or WP_000241660.1)
   Rhea 25111; KEGG R01909; MetaNetX MNXR103362

Subsystem: Vitamin B6 metabolism